Streptomycin biosynthesis in Eggerthella lenta (strain ATCC 25559 / DSM 2243 / JCM 9979 / NCTC 11813 / VPI 0255)
Subsystem of Path2Models BMID000000140878, a genome-scale metabolic model of Eggerthella lenta (strain ATCC 25559 / DSM 2243 / JCM 9979 / NCTC 11813 / VPI 0255). It holds 5 reactions and 9 genes.
The model assigns no subsystems; reactions are grouped by the KEGG pathway of their KEGG reaction, so a group may be only a fragment of its pathway. Arrows are two-way because the pipeline did not curate directions.

reaction | equation | compartment | EC | gene rule | PMID
ATP:D-glucose 6-phosphotransferase | H(+) + beta-D-glucose 6-phosphate(2-) + ADP <=> ATP + D-glucopyranose | intracellular | 2.7.1.1, 2.7.1.2 | Elen_2151 | -
dTDP-6-deoxy-L-talose:NADP+ 4-oxidoreductase | H(+) + dTDP-4-dehydro-6-deoxy-L-mannose(2-) + NADPH <=> NADP(+) + dTDP-6-deoxy-beta-L-mannose | intracellular | 1.1.1.133, 1.1.1.134 | Elen_2048 or MetaCyc_GHWY_2084_MONOMER | -
dTDP-4-dehydro-6-deoxy-D-glucose 3,5-epimerase | dTDP-4-dehydro-6-deoxy-L-mannose(2-) <=> dTDP-4-dehydro-6-deoxy-alpha-D-glucose | intracellular | 5.1.3.13 | Elen_2043 or MetaCyc_GHWY_2079_MONOMER | -
dTDPglucose 4,6-hydro-lyase | H2O + dTDP-4-dehydro-6-deoxy-alpha-D-glucose <=> dTDP-alpha-D-glucose | intracellular | 4.2.1.46 | Elen_2044 or MetaCyc_GHWY_2080_MONOMER | -
dTTP:alpha-D-glucose-1-phosphate thymidylyltransferase | H(+) + diphosphate(3-) + dTDP-alpha-D-glucose <=> H(+) + dTTP(3-) + alpha-D-glucose 1-phosphate(2-) | intracellular | 2.7.7.24, 2.7.7.33 | Elen_2049 or MetaCyc_GHWY_2085_MONOMER | -

Genes: Elen_2151, Elen_2048, MetaCyc_GHWY_2084_MONOMER, Elen_2043, MetaCyc_GHWY_2079_MONOMER, Elen_2044, MetaCyc_GHWY_2080_MONOMER, Elen_2049, MetaCyc_GHWY_2085_MONOMER